A KEGG organism pathway
Organism: Chlamydia muridarum Nigg 2 MCR (Prokaryotes > Bacteria > Chlamydiota > Chlamydia)
Projected from a reference pathway through KEGG orthologs, so not all of it need apply to this organism.

Reaction sequence 1:
1) IMP => Xanthosine 5'-phosphate. IMP + NAD+ + H2O <=> Xanthosine 5'-phosphate + NADH + H+ (R01130, EC 1.1.1.205). Catalysed by IMP dehydrogenase: BB17_02350.
2) Xanthosine 5'-phosphate => GMP. ATP + Xanthosine 5'-phosphate + Ammonia <=> AMP + Diphosphate + GMP (R01230, EC 6.3.5.2). Catalysed by GMP synthase (glutamine-hydrolysing): BB17_02345. Alternatively: ATP + Xanthosine 5'-phosphate + L-Glutamine + H2O <=> AMP + Diphosphate + GMP + L-Glutamate (R01231, EC 6.3.5.2). Catalysed by GMP synthase (glutamine-hydrolysing): BB17_02345.
3) GMP <=> GDP. ATP + GMP <=> ADP + GDP (R00332, EC 2.7.4.8). Catalysed by guanylate kinase: BB17_01595.
4) GDP <=> GTP. ATP + GDP <=> ADP + GTP (R00330, EC 2.7.4.6). Catalysed by nucleoside-diphosphate kinase: BB17_04220.

Reaction sequence 2:
1) ADP => dADP. dADP + Thioredoxin disulfide + H2O <=> Thioredoxin + ADP (R02017, EC 1.17.4.1). Catalysed by ribonucleoside-diphosphate reductase alpha chain: BB17_01150; ribonucleoside-diphosphate reductase beta chain: BB17_01155.
2) dADP <=> dATP. ATP + dADP <=> ADP + dATP (R01137, EC 2.7.4.6). Catalysed by nucleoside-diphosphate kinase: BB17_04220.
3) New starting compound: GDP => dGDP. dGDP + Thioredoxin disulfide + H2O <=> GDP + Thioredoxin (R02019, EC 1.17.4.1). Catalysed by ribonucleoside-diphosphate reductase alpha chain: BB17_01150; ribonucleoside-diphosphate reductase beta chain: BB17_01155.
4) dGDP <=> dGTP. ATP + dGDP <=> ADP + dGTP (R01857, EC 2.7.4.6). Catalysed by nucleoside-diphosphate kinase: BB17_04220.
5) New starting compound: CDP => dCDP. dCDP + Thioredoxin disulfide + H2O <=> Thioredoxin + CDP (R02024, EC 1.17.4.1). Catalysed by ribonucleoside-diphosphate reductase alpha chain: BB17_01150; ribonucleoside-diphosphate reductase beta chain: BB17_01155.
6) dCDP => dCTP. ATP + dCDP <=> ADP + dCTP (R02326, EC 2.7.4.6). Catalysed by nucleoside-diphosphate kinase: BB17_04220.
7) New starting compound: UDP => dUDP. dUDP + Thioredoxin disulfide + H2O <=> Thioredoxin + UDP (R02018, EC 1.17.4.1). Catalysed by ribonucleoside-diphosphate reductase alpha chain: BB17_01150; ribonucleoside-diphosphate reductase beta chain: BB17_01155.
8) dUDP => dUTP. ATP + dUDP <=> ADP + dUTP (R02331, EC 2.7.4.6). Catalysed by nucleoside-diphosphate kinase: BB17_04220.

Reaction sequence 3 (genes listed for only part of it):
1) AMP => IMP. Reaction R00181. No gene is listed for this step.
2) IMP => Inosine. IMP + H2O <=> Inosine + Orthophosphate (R01126, EC 3.1.3.5). Catalysed by 5'/3'-nucleotidase: BB17_02635.
3) From the substrate of step 1: AMP => Adenosine. AMP + H2O <=> Adenosine + Orthophosphate (R00183, EC 3.1.3.5). Catalysed by 5'/3'-nucleotidase: BB17_02635.
4) Adenosine => Inosine. Adenosine + H2O <=> Inosine + Ammonia (R01560, EC 3.5.4.4). Catalysed by purine-nucleoside/S-methyl-5'-thioadenosine phosphorylase / adenosine deaminase: BB17_01750.
5) Inosine <=> Hypoxanthine. Inosine + Orthophosphate <=> Hypoxanthine + alpha-D-Ribose 1-phosphate (R01863, EC 2.4.2.1). Catalysed by purine-nucleoside/S-methyl-5'-thioadenosine phosphorylase / adenosine deaminase: BB17_01750.
6) Hypoxanthine => Xanthine. Reaction R01768 or R01769. No gene is listed for this step.
7) Xanthine => Urate. Reaction R02103 or R02107. No gene is listed for this step.

Reaction sequence 4 (genes listed for only part of it):
1) IMP => N6-(1,2-Dicarboxyethyl)-AMP. Reaction R01135. No gene is listed for this step.
2) N6-(1,2-Dicarboxyethyl)-AMP => AMP. Reaction R01083. No gene is listed for this step.
3) AMP <=> ADP. ATP + AMP <=> 2 ADP (R00127, EC 2.7.4.3). Catalysed by adenylate kinase: BB17_02130.
4) ADP <=> ATP. ATP + NDP <=> ADP + Nucleoside triphosphate (R00331, EC 2.7.4.6). Catalysed by nucleoside-diphosphate kinase: BB17_04220.

Reaction sequence 5 (genes listed for only part of it):
1) GMP => Guanosine. GMP + H2O <=> Guanosine + Orthophosphate (R01227, EC 3.1.3.5). Catalysed by 5'/3'-nucleotidase: BB17_02635.
2) Guanosine <=> Guanine. Guanosine + Orthophosphate <=> Guanine + alpha-D-Ribose 1-phosphate (R02147, EC 2.4.2.1). Catalysed by purine-nucleoside/S-methyl-5'-thioadenosine phosphorylase / adenosine deaminase: BB17_01750.
3) Guanine => Xanthine. Reaction R01676. No gene is listed for this step.
4) Xanthine => Urate. Reaction R02103 or R02107. No gene is listed for this step.

Further reactions:
- AMP => Adenine. AMP + H2O <=> Adenine + D-Ribose 5-phosphate (R00182, EC 3.2.2.4). Catalysed by AMP nucleosidase: BB17_00725.
- dAMP <=> dADP. ATP + dAMP <=> ADP + dADP (R01547, EC 2.7.4.3). Catalysed by adenylate kinase: BB17_02130.
- dAMP <=> Deoxyadenosine. dAMP + H2O <=> Deoxyadenosine + Orthophosphate (R02088, EC 3.1.3.5). Catalysed by 5'/3'-nucleotidase: BB17_02635.
- Adenosine <=> Adenine. Adenosine + Orthophosphate <=> Adenine + alpha-D-Ribose 1-phosphate (R01561, EC 2.4.2.1). Catalysed by purine-nucleoside/S-methyl-5'-thioadenosine phosphorylase / adenosine deaminase: BB17_01750.
- Xanthosine 5'-phosphate => Xanthosine. Xanthosine 5'-phosphate + H2O <=> Xanthosine + Orthophosphate (R02719, EC 3.1.3.5). Catalysed by 5'/3'-nucleotidase: BB17_02635.
- dGTP => dGMP. dGTP + H2O <=> dGMP + Diphosphate (R01855, EC 3.6.1.-). Catalysed by XTP/dITP diphosphohydrolase: BB17_04800.
- dGMP <=> Deoxyguanosine. dGMP + H2O <=> Deoxyguanosine + Orthophosphate (R01968, EC 3.1.3.5). Catalysed by 5'/3'-nucleotidase: BB17_02635.
- dGMP <=> dGDP. ATP + dGMP <=> ADP + dGDP (R02090, EC 2.7.4.8). Catalysed by guanylate kinase: BB17_01595.
- dZMP => dZDP. dZMP + ATP <=> dZDP + ADP (R12852, EC 2.7.4.8). Catalysed by guanylate kinase: BB17_01595.
- dZDP => dZTP. dZDP + ATP <=> dZTP + ADP (R12853, EC 2.7.4.6). Catalysed by nucleoside-diphosphate kinase: BB17_04220.
- IDP <=> ITP. ATP + IDP <=> ADP + ITP (R00722, EC 2.7.4.6). Catalysed by nucleoside-diphosphate kinase: BB17_04220.
- ITP => IMP. ITP + H2O <=> IMP + Diphosphate (R00720, EC 3.6.1.66). Catalysed by XTP/dITP diphosphohydrolase: BB17_04800.
- XTP => Xanthosine 5'-phosphate. XTP + H2O <=> Xanthosine 5'-phosphate + Diphosphate (R02720, EC 3.6.1.66). Catalysed by XTP/dITP diphosphohydrolase: BB17_04800.
- dIDP <=> dITP. ATP + dIDP <=> ADP + dITP (R03530, EC 2.7.4.6). Catalysed by nucleoside-diphosphate kinase: BB17_04220.
- dITP => 2'-Deoxyinosine 5'-phosphate. dITP + H2O <=> 2'-Deoxyinosine 5'-phosphate + Diphosphate (R03531, EC 3.6.1.66). Catalysed by XTP/dITP diphosphohydrolase: BB17_04800.
- 3'-AMP => Adenosine. 3'-AMP + H2O <=> Adenosine + Orthophosphate (R01562, EC 3.1.3.6). Catalysed by 5'/3'-nucleotidase: BB17_02635.
- Guanosine 3'-phosphate => Guanosine. Guanosine 3'-phosphate + H2O <=> Guanosine + Orthophosphate (R02148, EC 3.1.3.6). Catalysed by 5'/3'-nucleotidase: BB17_02635.

The pathway described above: Purine metabolism - Chlamydia muridarum Nigg 2 MCR
KEGG pathway cmn00230
Class: Metabolism > Nucleotide metabolism

Modules complete in this genome:
- Guanine ribonucleotide biosynthesis, IMP => GDP,GTP (M00050)
- Deoxyribonucleotide biosynthesis, ADP/GDP/CDP/UDP => dATP/dGTP/dCTP/dUTP (M00053)
